Model Exported from COBRA Toolbox (emilpaulitz/PCM): Water-water cycle (part 83 of 206)
Organism: an organism or community that the file does not name
4779 reactions and 70 genes.

1921. photosystem II, EC 1.10.3.9
   2 H2O, water [chloroplast] + 4 H+, proton [chloroplast] + 4 Photon [chloroplast] + 2 Plastoquinone-9 [chloroplast] + 0.00847227 prot_G00024 [chloroplast] + 0.00585607 prot_G00137 [chloroplast] + 0.00852701 prot_G00232 [chloroplast] + 0.0043989 prot_G00284 [chloroplast] + 0.00411388 prot_G00503 [chloroplast] + 0.00354605 prot_G00579 [chloroplast] + 0.0105973 prot_G00800 [chloroplast] + 0.00334461 prot_G00816 [chloroplast] + 0.00721216 prot_G01079 [chloroplast] + 0.0106965 prot_G01588 [chloroplast] + 0.0033811 prot_G01765 [chloroplast] + 0.0167511 prot_G01767 [chloroplast] + 0.014829 prot_G01779 [chloroplast] + 0.0144323 prot_P56761 [chloroplast] + 0.00342562 prot_P56779 [chloroplast] + 0.00150243 prot_P56781 [chloroplast] + 0.0025454 prot_P56782 [chloroplast] + 0.00239724 prot_P56790 [chloroplast] + 0.00163125 prot_P60129 [chloroplast] + 0.00139477 prot_P61839 [chloroplast] + 0.00161446 prot_P62095 [chloroplast] + 0.00152104 prot_P62100 [chloroplast] + 0.00138054 prot_P62109 [chloroplast] + 0.00172321 prot_P62113 [chloroplast] => O2, oxygen [chloroplast] + 4 H+, proton [thylakoidLumen] + 2 Plastoquinol-9 [chloroplast]
   Genes: ATTanz_1_CG10360 and ATTanz_1_CG10430 and ATTanz_1_CG11350 and ATTanz_1_CG11360 and ATTanz_1_1G15490 and ATTanz_1_1G42390 and ATTanz_1_1G59910 and ATTanz_1_1G70640 and ATTanz_1_2G14190 and ATTanz_1_2G29960 and ATTanz_1_3G30260 and ATTanz_1_3G46540 and ATTanz_1_4G28350 and AtCg00070 and AtCg00080 and AtCg00220 and AtCg00270 and AtCg00300 and AtCg00550 and AtCg00560 and AtCg00570 and AtCg00580 and AtCg00690 and AtCg00700

1922. photosystem II, EC 1.10.3.9
   2 H2O, water [chloroplast] + 4 H+, proton [chloroplast] + 4 Photon [chloroplast] + 2 Plastoquinone-9 [chloroplast] + 0.00847227 prot_G00024 [chloroplast] + 0.00585607 prot_G00137 [chloroplast] + 0.00852701 prot_G00232 [chloroplast] + 0.0043989 prot_G00284 [chloroplast] + 0.00411388 prot_G00503 [chloroplast] + 0.00354605 prot_G00579 [chloroplast] + 0.0105973 prot_G00800 [chloroplast] + 0.00334461 prot_G00816 [chloroplast] + 0.00721216 prot_G01079 [chloroplast] + 0.0106965 prot_G01588 [chloroplast] + 0.0033811 prot_G01664 [chloroplast] + 0.0170967 prot_G01731 [chloroplast] + 0.014829 prot_G01779 [chloroplast] + 0.0144323 prot_P56761 [chloroplast] + 0.00342562 prot_P56779 [chloroplast] + 0.00150243 prot_P56781 [chloroplast] + 0.0025454 prot_P56782 [chloroplast] + 0.00239724 prot_P56790 [chloroplast] + 0.00163125 prot_P60129 [chloroplast] + 0.00139477 prot_P61839 [chloroplast] + 0.00161446 prot_P62095 [chloroplast] + 0.00152104 prot_P62100 [chloroplast] + 0.00138054 prot_P62109 [chloroplast] + 0.00172321 prot_P62113 [chloroplast] => O2, oxygen [chloroplast] + 4 H+, proton [thylakoidLumen] + 2 Plastoquinol-9 [chloroplast]
   Genes: ATTanz_1_CG10360 and ATTanz_1_CG10430 and ATTanz_1_CG11260 and ATTanz_1_CG11450 and ATTanz_1_1G15490 and ATTanz_1_1G42390 and ATTanz_1_1G59910 and ATTanz_1_1G70640 and ATTanz_1_2G14190 and ATTanz_1_2G29960 and ATTanz_1_3G30260 and ATTanz_1_3G46540 and ATTanz_1_4G28350 and AtCg00070 and AtCg00080 and AtCg00220 and AtCg00270 and AtCg00300 and AtCg00550 and AtCg00560 and AtCg00570 and AtCg00580 and AtCg00690 and AtCg00700

1923. photosystem II, EC 1.10.3.9
   2 H2O, water [chloroplast] + 4 H+, proton [chloroplast] + 4 Photon [chloroplast] + 2 Plastoquinone-9 [chloroplast] + 0.00847227 prot_G00024 [chloroplast] + 0.00585607 prot_G00137 [chloroplast] + 0.00852701 prot_G00232 [chloroplast] + 0.0043989 prot_G00284 [chloroplast] + 0.00411388 prot_G00503 [chloroplast] + 0.00354605 prot_G00579 [chloroplast] + 0.00334461 prot_G00816 [chloroplast] + 0.00721216 prot_G01079 [chloroplast] + 0.0106338 prot_G01365 [chloroplast] + 0.0118793 prot_G01589 [chloroplast] + 0.0170967 prot_G01673 [chloroplast] + 0.0266649 prot_G01696 [chloroplast] + 0.0033811 prot_G01722 [chloroplast] + 0.0144323 prot_P56761 [chloroplast] + 0.00342562 prot_P56779 [chloroplast] + 0.00150243 prot_P56781 [chloroplast] + 0.0025454 prot_P56782 [chloroplast] + 0.00239724 prot_P56790 [chloroplast] + 0.00163125 prot_P60129 [chloroplast] + 0.00139477 prot_P61839 [chloroplast] + 0.00161446 prot_P62095 [chloroplast] + 0.00152104 prot_P62100 [chloroplast] + 0.00138054 prot_P62109 [chloroplast] + 0.00172321 prot_P62113 [chloroplast] => O2, oxygen [chloroplast] + 4 H+, proton [thylakoidLumen] + 2 Plastoquinol-9 [chloroplast]
   Genes: ATTanz_1_CG10300 and ATTanz_1_CG10590 and ATTanz_1_CG11250 and ATTanz_1_CG11460 and ATTanz_1_1G15490 and ATTanz_1_1G42390 and ATTanz_1_1G59910 and ATTanz_1_1G70640 and ATTanz_1_2G14190 and ATTanz_1_2G29960 and ATTanz_1_3G30260 and ATTanz_1_4G28350 and ATTanz_1_5G66040 and AtCg00070 and AtCg00080 and AtCg00220 and AtCg00270 and AtCg00300 and AtCg00550 and AtCg00560 and AtCg00570 and AtCg00580 and AtCg00690 and AtCg00700

1924. photosystem II, EC 1.10.3.9
   2 H2O, water [chloroplast] + 4 H+, proton [chloroplast] + 4 Photon [chloroplast] + 2 Plastoquinone-9 [chloroplast] + 0.00847227 prot_G00024 [chloroplast] + 0.00585607 prot_G00137 [chloroplast] + 0.00852701 prot_G00232 [chloroplast] + 0.0043989 prot_G00284 [chloroplast] + 0.00411388 prot_G00503 [chloroplast] + 0.00354605 prot_G00579 [chloroplast] + 0.0105973 prot_G00800 [chloroplast] + 0.00334461 prot_G00816 [chloroplast] + 0.00721216 prot_G01079 [chloroplast] + 0.0106965 prot_G01588 [chloroplast] + 0.0170967 prot_G01673 [chloroplast] + 0.0033811 prot_G01722 [chloroplast] + 0.014829 prot_G01779 [chloroplast] + 0.0144323 prot_P56761 [chloroplast] + 0.00342562 prot_P56779 [chloroplast] + 0.00150243 prot_P56781 [chloroplast] + 0.0025454 prot_P56782 [chloroplast] + 0.00239724 prot_P56790 [chloroplast] + 0.00163125 prot_P60129 [chloroplast] + 0.00139477 prot_P61839 [chloroplast] + 0.00161446 prot_P62095 [chloroplast] + 0.00152104 prot_P62100 [chloroplast] + 0.00138054 prot_P62109 [chloroplast] + 0.00172321 prot_P62113 [chloroplast] => O2, oxygen [chloroplast] + 4 H+, proton [thylakoidLumen] + 2 Plastoquinol-9 [chloroplast]
   Genes: ATTanz_1_CG10360 and ATTanz_1_CG10430 and ATTanz_1_CG11250 and ATTanz_1_CG11460 and ATTanz_1_1G15490 and ATTanz_1_1G42390 and ATTanz_1_1G59910 and ATTanz_1_1G70640 and ATTanz_1_2G14190 and ATTanz_1_2G29960 and ATTanz_1_3G30260 and ATTanz_1_3G46540 and ATTanz_1_4G28350 and AtCg00070 and AtCg00080 and AtCg00220 and AtCg00270 and AtCg00300 and AtCg00550 and AtCg00560 and AtCg00570 and AtCg00580 and AtCg00690 and AtCg00700

1925. photosystem II, EC 1.10.3.9
   2 H2O, water [chloroplast] + 4 H+, proton [chloroplast] + 4 Photon [chloroplast] + 2 Plastoquinone-9 [chloroplast] + 0.00847227 prot_G00024 [chloroplast] + 0.00585607 prot_G00137 [chloroplast] + 0.00852701 prot_G00232 [chloroplast] + 0.0043989 prot_G00284 [chloroplast] + 0.00411388 prot_G00503 [chloroplast] + 0.00354605 prot_G00579 [chloroplast] + 0.0105973 prot_G00800 [chloroplast] + 0.00334461 prot_G00816 [chloroplast] + 0.00721216 prot_G01079 [chloroplast] + 0.0118793 prot_G01589 [chloroplast] + 0.0033811 prot_G01664 [chloroplast] + 0.0266649 prot_G01696 [chloroplast] + 0.0167511 prot_G01767 [chloroplast] + 0.0144323 prot_P56761 [chloroplast] + 0.00342562 prot_P56779 [chloroplast] + 0.00150243 prot_P56781 [chloroplast] + 0.0025454 prot_P56782 [chloroplast] + 0.00239724 prot_P56790 [chloroplast] + 0.00163125 prot_P60129 [chloroplast] + 0.00139477 prot_P61839 [chloroplast] + 0.00161446 prot_P62095 [chloroplast] + 0.00152104 prot_P62100 [chloroplast] + 0.00138054 prot_P62109 [chloroplast] + 0.00172321 prot_P62113 [chloroplast] => O2, oxygen [chloroplast] + 4 H+, proton [thylakoidLumen] + 2 Plastoquinol-9 [chloroplast]
   Genes: ATTanz_1_CG10300 and ATTanz_1_CG10590 and ATTanz_1_CG11260 and ATTanz_1_CG11350 and ATTanz_1_1G15490 and ATTanz_1_1G42390 and ATTanz_1_1G59910 and ATTanz_1_1G70640 and ATTanz_1_2G14190 and ATTanz_1_2G29960 and ATTanz_1_3G30260 and ATTanz_1_3G46540 and ATTanz_1_4G28350 and AtCg00070 and AtCg00080 and AtCg00220 and AtCg00270 and AtCg00300 and AtCg00550 and AtCg00560 and AtCg00570 and AtCg00580 and AtCg00690 and AtCg00700

1926. photosystem II, EC 1.10.3.9
   2 H2O, water [chloroplast] + 4 H+, proton [chloroplast] + 4 Photon [chloroplast] + 2 Plastoquinone-9 [chloroplast] + 0.00847227 prot_G00024 [chloroplast] + 0.00585607 prot_G00137 [chloroplast] + 0.00852701 prot_G00232 [chloroplast] + 0.0043989 prot_G00284 [chloroplast] + 0.00411388 prot_G00503 [chloroplast] + 0.00354605 prot_G00579 [chloroplast] + 0.0105973 prot_G00800 [chloroplast] + 0.00334461 prot_G00816 [chloroplast] + 0.00721216 prot_G01079 [chloroplast] + 0.0118793 prot_G01589 [chloroplast] + 0.0170967 prot_G01673 [chloroplast] + 0.0266649 prot_G01696 [chloroplast] + 0.0033811 prot_G01765 [chloroplast] + 0.0144323 prot_P56761 [chloroplast] + 0.00342562 prot_P56779 [chloroplast] + 0.00150243 prot_P56781 [chloroplast] + 0.0025454 prot_P56782 [chloroplast] + 0.00239724 prot_P56790 [chloroplast] + 0.00163125 prot_P60129 [chloroplast] + 0.00139477 prot_P61839 [chloroplast] + 0.00161446 prot_P62095 [chloroplast] + 0.00152104 prot_P62100 [chloroplast] + 0.00138054 prot_P62109 [chloroplast] + 0.00172321 prot_P62113 [chloroplast] => O2, oxygen [chloroplast] + 4 H+, proton [thylakoidLumen] + 2 Plastoquinol-9 [chloroplast]
   Genes: ATTanz_1_CG10300 and ATTanz_1_CG10590 and ATTanz_1_CG11250 and ATTanz_1_CG11360 and ATTanz_1_1G15490 and ATTanz_1_1G42390 and ATTanz_1_1G59910 and ATTanz_1_1G70640 and ATTanz_1_2G14190 and ATTanz_1_2G29960 and ATTanz_1_3G30260 and ATTanz_1_3G46540 and ATTanz_1_4G28350 and AtCg00070 and AtCg00080 and AtCg00220 and AtCg00270 and AtCg00300 and AtCg00550 and AtCg00560 and AtCg00570 and AtCg00580 and AtCg00690 and AtCg00700

1927. photosystem II, EC 1.10.3.9
   2 H2O, water [chloroplast] + 4 H+, proton [chloroplast] + 4 Photon [chloroplast] + 2 Plastoquinone-9 [chloroplast] + 0.00847227 prot_G00024 [chloroplast] + 0.00585607 prot_G00137 [chloroplast] + 0.00852701 prot_G00232 [chloroplast] + 0.0043989 prot_G00284 [chloroplast] + 0.00411388 prot_G00503 [chloroplast] + 0.00354605 prot_G00579 [chloroplast] + 0.0105973 prot_G00800 [chloroplast] + 0.00334461 prot_G00816 [chloroplast] + 0.00721216 prot_G01079 [chloroplast] + 0.0118793 prot_G01589 [chloroplast] + 0.0266649 prot_G01696 [chloroplast] + 0.0170967 prot_G01731 [chloroplast] + 0.0033811 prot_G01740 [chloroplast] + 0.0144323 prot_P56761 [chloroplast] + 0.00342562 prot_P56779 [chloroplast] + 0.00150243 prot_P56781 [chloroplast] + 0.0025454 prot_P56782 [chloroplast] + 0.00239724 prot_P56790 [chloroplast] + 0.00163125 prot_P60129 [chloroplast] + 0.00139477 prot_P61839 [chloroplast] + 0.00161446 prot_P62095 [chloroplast] + 0.00152104 prot_P62100 [chloroplast] + 0.00138054 prot_P62109 [chloroplast] + 0.00172321 prot_P62113 [chloroplast] => O2, oxygen [chloroplast] + 4 H+, proton [thylakoidLumen] + 2 Plastoquinol-9 [chloroplast]
   Genes: ATTanz_1_CG10300 and ATTanz_1_CG10590 and ATTanz_1_CG11160 and ATTanz_1_CG11450 and ATTanz_1_1G15490 and ATTanz_1_1G42390 and ATTanz_1_1G59910 and ATTanz_1_1G70640 and ATTanz_1_2G14190 and ATTanz_1_2G29960 and ATTanz_1_3G30260 and ATTanz_1_3G46540 and ATTanz_1_4G28350 and AtCg00070 and AtCg00080 and AtCg00220 and AtCg00270 and AtCg00300 and AtCg00550 and AtCg00560 and AtCg00570 and AtCg00580 and AtCg00690 and AtCg00700

1928. photosystem II, EC 1.10.3.9
   2 H2O, water [chloroplast] + 4 H+, proton [chloroplast] + 4 Photon [chloroplast] + 2 Plastoquinone-9 [chloroplast] + 0.00847227 prot_G00024 [chloroplast] + 0.00585607 prot_G00137 [chloroplast] + 0.00852701 prot_G00232 [chloroplast] + 0.0043989 prot_G00284 [chloroplast] + 0.00411388 prot_G00503 [chloroplast] + 0.00354605 prot_G00579 [chloroplast] + 0.0105973 prot_G00800 [chloroplast] + 0.00334461 prot_G00816 [chloroplast] + 0.00721216 prot_G01079 [chloroplast] + 0.0118793 prot_G01589 [chloroplast] + 0.0266649 prot_G01696 [chloroplast] + 0.0170967 prot_G01717 [chloroplast] + 0.0033811 prot_G01722 [chloroplast] + 0.0144323 prot_P56761 [chloroplast] + 0.00342562 prot_P56779 [chloroplast] + 0.00150243 prot_P56781 [chloroplast] + 0.0025454 prot_P56782 [chloroplast] + 0.00239724 prot_P56790 [chloroplast] + 0.00163125 prot_P60129 [chloroplast] + 0.00139477 prot_P61839 [chloroplast] + 0.00161446 prot_P62095 [chloroplast] + 0.00152104 prot_P62100 [chloroplast] + 0.00138054 prot_P62109 [chloroplast] + 0.00172321 prot_P62113 [chloroplast] => O2, oxygen [chloroplast] + 4 H+, proton [thylakoidLumen] + 2 Plastoquinol-9 [chloroplast]
   Genes: ATTanz_1_CG10300 and ATTanz_1_CG10590 and ATTanz_1_CG11150 and ATTanz_1_CG11460 and ATTanz_1_1G15490 and ATTanz_1_1G42390 and ATTanz_1_1G59910 and ATTanz_1_1G70640 and ATTanz_1_2G14190 and ATTanz_1_2G29960 and ATTanz_1_3G30260 and ATTanz_1_3G46540 and ATTanz_1_4G28350 and AtCg00070 and AtCg00080 and AtCg00220 and AtCg00270 and AtCg00300 and AtCg00550 and AtCg00560 and AtCg00570 and AtCg00580 and AtCg00690 and AtCg00700

1929. photosystem II, EC 1.10.3.9
   2 H2O, water [chloroplast] + 4 H+, proton [chloroplast] + 4 Photon [chloroplast] + 2 Plastoquinone-9 [chloroplast] + 0.00847227 prot_G00024 [chloroplast] + 0.00585607 prot_G00137 [chloroplast] + 0.00852701 prot_G00232 [chloroplast] + 0.0043989 prot_G00284 [chloroplast] + 0.00411388 prot_G00503 [chloroplast] + 0.00354605 prot_G00579 [chloroplast] + 0.0105973 prot_G00800 [chloroplast] + 0.00334461 prot_G00816 [chloroplast] + 0.00721216 prot_G01079 [chloroplast] + 0.0033811 prot_G01684 [chloroplast] + 0.0266649 prot_G01696 [chloroplast] + 0.0118793 prot_G01706 [chloroplast] + 0.0170967 prot_G01717 [chloroplast] + 0.0144323 prot_P56761 [chloroplast] + 0.00342562 prot_P56779 [chloroplast] + 0.00150243 prot_P56781 [chloroplast] + 0.0025454 prot_P56782 [chloroplast] + 0.00239724 prot_P56790 [chloroplast] + 0.00163125 prot_P60129 [chloroplast] + 0.00139477 prot_P61839 [chloroplast] + 0.00161446 prot_P62095 [chloroplast] + 0.00152104 prot_P62100 [chloroplast] + 0.00138054 prot_P62109 [chloroplast] + 0.00172321 prot_P62113 [chloroplast] => O2, oxygen [chloroplast] + 4 H+, proton [thylakoidLumen] + 2 Plastoquinol-9 [chloroplast]
   Genes: ATTanz_1_CG10190 and ATTanz_1_CG10590 and ATTanz_1_CG11150 and ATTanz_1_CG11570 and ATTanz_1_1G15490 and ATTanz_1_1G42390 and ATTanz_1_1G59910 and ATTanz_1_1G70640 and ATTanz_1_2G14190 and ATTanz_1_2G29960 and ATTanz_1_3G30260 and ATTanz_1_3G46540 and ATTanz_1_4G28350 and AtCg00070 and AtCg00080 and AtCg00220 and AtCg00270 and AtCg00300 and AtCg00550 and AtCg00560 and AtCg00570 and AtCg00580 and AtCg00690 and AtCg00700

1930. photosystem II, EC 1.10.3.9
   2 H2O, water [chloroplast] + 4 H+, proton [chloroplast] + 4 Photon [chloroplast] + 2 Plastoquinone-9 [chloroplast] + 0.00847227 prot_G00024 [chloroplast] + 0.00585607 prot_G00137 [chloroplast] + 0.00852701 prot_G00232 [chloroplast] + 0.0043989 prot_G00284 [chloroplast] + 0.00411388 prot_G00503 [chloroplast] + 0.00354605 prot_G00579 [chloroplast] + 0.0105973 prot_G00800 [chloroplast] + 0.00334461 prot_G00816 [chloroplast] + 0.00721216 prot_G01079 [chloroplast] + 0.0266649 prot_G01619 [chloroplast] + 0.0118793 prot_G01706 [chloroplast] + 0.0170967 prot_G01731 [chloroplast] + 0.0033811 prot_G01765 [chloroplast] + 0.0144323 prot_P56761 [chloroplast] + 0.00342562 prot_P56779 [chloroplast] + 0.00150243 prot_P56781 [chloroplast] + 0.0025454 prot_P56782 [chloroplast] + 0.00239724 prot_P56790 [chloroplast] + 0.00163125 prot_P60129 [chloroplast] + 0.00139477 prot_P61839 [chloroplast] + 0.00161446 prot_P62095 [chloroplast] + 0.00152104 prot_P62100 [chloroplast] + 0.00138054 prot_P62109 [chloroplast] + 0.00172321 prot_P62113 [chloroplast] => O2, oxygen [chloroplast] + 4 H+, proton [thylakoidLumen] + 2 Plastoquinol-9 [chloroplast]
   Genes: ATTanz_1_CG10190 and ATTanz_1_CG10500 and ATTanz_1_CG11360 and ATTanz_1_CG11450 and ATTanz_1_1G15490 and ATTanz_1_1G42390 and ATTanz_1_1G59910 and ATTanz_1_1G70640 and ATTanz_1_2G14190 and ATTanz_1_2G29960 and ATTanz_1_3G30260 and ATTanz_1_3G46540 and ATTanz_1_4G28350 and AtCg00070 and AtCg00080 and AtCg00220 and AtCg00270 and AtCg00300 and AtCg00550 and AtCg00560 and AtCg00570 and AtCg00580 and AtCg00690 and AtCg00700

1931. photosystem II, EC 1.10.3.9
   2 H2O, water [chloroplast] + 4 H+, proton [chloroplast] + 4 Photon [chloroplast] + 2 Plastoquinone-9 [chloroplast] + 0.00847227 prot_G00024 [chloroplast] + 0.00585607 prot_G00137 [chloroplast] + 0.00852701 prot_G00232 [chloroplast] + 0.0043989 prot_G00284 [chloroplast] + 0.00411388 prot_G00503 [chloroplast] + 0.00354605 prot_G00579 [chloroplast] + 0.0105973 prot_G00800 [chloroplast] + 0.00334461 prot_G00816 [chloroplast] + 0.00721216 prot_G01079 [chloroplast] + 0.0266649 prot_G01619 [chloroplast] + 0.0118793 prot_G01706 [chloroplast] + 0.0033811 prot_G01722 [chloroplast] + 0.0167511 prot_G01767 [chloroplast] + 0.0144323 prot_P56761 [chloroplast] + 0.00342562 prot_P56779 [chloroplast] + 0.00150243 prot_P56781 [chloroplast] + 0.0025454 prot_P56782 [chloroplast] + 0.00239724 prot_P56790 [chloroplast] + 0.00163125 prot_P60129 [chloroplast] + 0.00139477 prot_P61839 [chloroplast] + 0.00161446 prot_P62095 [chloroplast] + 0.00152104 prot_P62100 [chloroplast] + 0.00138054 prot_P62109 [chloroplast] + 0.00172321 prot_P62113 [chloroplast] => O2, oxygen [chloroplast] + 4 H+, proton [thylakoidLumen] + 2 Plastoquinol-9 [chloroplast]
   Genes: ATTanz_1_CG10190 and ATTanz_1_CG10500 and ATTanz_1_CG11350 and ATTanz_1_CG11460 and ATTanz_1_1G15490 and ATTanz_1_1G42390 and ATTanz_1_1G59910 and ATTanz_1_1G70640 and ATTanz_1_2G14190 and ATTanz_1_2G29960 and ATTanz_1_3G30260 and ATTanz_1_3G46540 and ATTanz_1_4G28350 and AtCg00070 and AtCg00080 and AtCg00220 and AtCg00270 and AtCg00300 and AtCg00550 and AtCg00560 and AtCg00570 and AtCg00580 and AtCg00690 and AtCg00700

1932. photosystem II, EC 1.10.3.9
   2 H2O, water [chloroplast] + 4 H+, proton [chloroplast] + 4 Photon [chloroplast] + 2 Plastoquinone-9 [chloroplast] + 0.00847227 prot_G00024 [chloroplast] + 0.00585607 prot_G00137 [chloroplast] + 0.00852701 prot_G00232 [chloroplast] + 0.0043989 prot_G00284 [chloroplast] + 0.00411388 prot_G00503 [chloroplast] + 0.00354605 prot_G00579 [chloroplast] + 0.0105973 prot_G00800 [chloroplast] + 0.00334461 prot_G00816 [chloroplast] + 0.00721216 prot_G01079 [chloroplast] + 0.0033811 prot_G01684 [chloroplast] + 0.0266649 prot_G01698 [chloroplast] + 0.0118793 prot_G01726 [chloroplast] + 0.0167511 prot_G01767 [chloroplast] + 0.0144323 prot_P56761 [chloroplast] + 0.00342562 prot_P56779 [chloroplast] + 0.00150243 prot_P56781 [chloroplast] + 0.0025454 prot_P56782 [chloroplast] + 0.00239724 prot_P56790 [chloroplast] + 0.00163125 prot_P60129 [chloroplast] + 0.00139477 prot_P61839 [chloroplast] + 0.00161446 prot_P62095 [chloroplast] + 0.00152104 prot_P62100 [chloroplast] + 0.00138054 prot_P62109 [chloroplast] + 0.00172321 prot_P62113 [chloroplast] => O2, oxygen [chloroplast] + 4 H+, proton [thylakoidLumen] + 2 Plastoquinol-9 [chloroplast]
   Genes: ATTanz_1_CG10040 and ATTanz_1_CG10540 and ATTanz_1_CG11350 and ATTanz_1_CG11570 and ATTanz_1_1G15490 and ATTanz_1_1G42390 and ATTanz_1_1G59910 and ATTanz_1_1G70640 and ATTanz_1_2G14190 and ATTanz_1_2G29960 and ATTanz_1_3G30260 and ATTanz_1_3G46540 and ATTanz_1_4G28350 and AtCg00070 and AtCg00080 and AtCg00220 and AtCg00270 and AtCg00300 and AtCg00550 and AtCg00560 and AtCg00570 and AtCg00580 and AtCg00690 and AtCg00700

1933. photosystem II, EC 1.10.3.9
   2 H2O, water [chloroplast] + 4 H+, proton [chloroplast] + 4 Photon [chloroplast] + 2 Plastoquinone-9 [chloroplast] + 0.00847227 prot_G00024 [chloroplast] + 0.00585607 prot_G00137 [chloroplast] + 0.00852701 prot_G00232 [chloroplast] + 0.0043989 prot_G00284 [chloroplast] + 0.00411388 prot_G00503 [chloroplast] + 0.00354605 prot_G00579 [chloroplast] + 0.0105973 prot_G00800 [chloroplast] + 0.00334461 prot_G00816 [chloroplast] + 0.00721216 prot_G01079 [chloroplast] + 0.0118793 prot_G01589 [chloroplast] + 0.0170967 prot_G01601 [chloroplast] + 0.0033811 prot_G01684 [chloroplast] + 0.0266649 prot_G01696 [chloroplast] + 0.0144323 prot_P56761 [chloroplast] + 0.00342562 prot_P56779 [chloroplast] + 0.00150243 prot_P56781 [chloroplast] + 0.0025454 prot_P56782 [chloroplast] + 0.00239724 prot_P56790 [chloroplast] + 0.00163125 prot_P60129 [chloroplast] + 0.00139477 prot_P61839 [chloroplast] + 0.00161446 prot_P62095 [chloroplast] + 0.00152104 prot_P62100 [chloroplast] + 0.00138054 prot_P62109 [chloroplast] + 0.00172321 prot_P62113 [chloroplast] => O2, oxygen [chloroplast] + 4 H+, proton [thylakoidLumen] + 2 Plastoquinol-9 [chloroplast]
   Genes: ATTanz_1_CG10300 and ATTanz_1_CG10590 and ATTanz_1_CG11030 and ATTanz_1_CG11570 and ATTanz_1_1G15490 and ATTanz_1_1G42390 and ATTanz_1_1G59910 and ATTanz_1_1G70640 and ATTanz_1_2G14190 and ATTanz_1_2G29960 and ATTanz_1_3G30260 and ATTanz_1_3G46540 and ATTanz_1_4G28350 and AtCg00070 and AtCg00080 and AtCg00220 and AtCg00270 and AtCg00300 and AtCg00550 and AtCg00560 and AtCg00570 and AtCg00580 and AtCg00690 and AtCg00700

1934. photosystem II, EC 1.10.3.9
   2 H2O, water [chloroplast] + 4 H+, proton [chloroplast] + 4 Photon [chloroplast] + 2 Plastoquinone-9 [chloroplast] + 0.00847227 prot_G00024 [chloroplast] + 0.00585607 prot_G00137 [chloroplast] + 0.00852701 prot_G00232 [chloroplast] + 0.0043989 prot_G00284 [chloroplast] + 0.00411388 prot_G00503 [chloroplast] + 0.00354605 prot_G00579 [chloroplast] + 0.00334461 prot_G00816 [chloroplast] + 0.00721216 prot_G01079 [chloroplast] + 0.0106338 prot_G01365 [chloroplast] + 0.0170967 prot_G01673 [chloroplast] + 0.0033811 prot_G01684 [chloroplast] + 0.0266649 prot_G01696 [chloroplast] + 0.0118793 prot_G01706 [chloroplast] + 0.0144323 prot_P56761 [chloroplast] + 0.00342562 prot_P56779 [chloroplast] + 0.00150243 prot_P56781 [chloroplast] + 0.0025454 prot_P56782 [chloroplast] + 0.00239724 prot_P56790 [chloroplast] + 0.00163125 prot_P60129 [chloroplast] + 0.00139477 prot_P61839 [chloroplast] + 0.00161446 prot_P62095 [chloroplast] + 0.00152104 prot_P62100 [chloroplast] + 0.00138054 prot_P62109 [chloroplast] + 0.00172321 prot_P62113 [chloroplast] => O2, oxygen [chloroplast] + 4 H+, proton [thylakoidLumen] + 2 Plastoquinol-9 [chloroplast]
   Genes: ATTanz_1_CG10190 and ATTanz_1_CG10590 and ATTanz_1_CG11250 and ATTanz_1_CG11570 and ATTanz_1_1G15490 and ATTanz_1_1G42390 and ATTanz_1_1G59910 and ATTanz_1_1G70640 and ATTanz_1_2G14190 and ATTanz_1_2G29960 and ATTanz_1_3G30260 and ATTanz_1_4G28350 and ATTanz_1_5G66040 and AtCg00070 and AtCg00080 and AtCg00220 and AtCg00270 and AtCg00300 and AtCg00550 and AtCg00560 and AtCg00570 and AtCg00580 and AtCg00690 and AtCg00700

1935. photosystem II, EC 1.10.3.9
   2 H2O, water [chloroplast] + 4 H+, proton [chloroplast] + 4 Photon [chloroplast] + 2 Plastoquinone-9 [chloroplast] + 0.00847227 prot_G00024 [chloroplast] + 0.00585607 prot_G00137 [chloroplast] + 0.00852701 prot_G00232 [chloroplast] + 0.0043989 prot_G00284 [chloroplast] + 0.00411388 prot_G00503 [chloroplast] + 0.00354605 prot_G00579 [chloroplast] + 0.0105973 prot_G00800 [chloroplast] + 0.00334461 prot_G00816 [chloroplast] + 0.00721216 prot_G01079 [chloroplast] + 0.0266649 prot_G01696 [chloroplast] + 0.0118793 prot_G01706 [chloroplast] + 0.0033811 prot_G01765 [chloroplast] + 0.0167511 prot_G01767 [chloroplast] + 0.0144323 prot_P56761 [chloroplast] + 0.00342562 prot_P56779 [chloroplast] + 0.00150243 prot_P56781 [chloroplast] + 0.0025454 prot_P56782 [chloroplast] + 0.00239724 prot_P56790 [chloroplast] + 0.00163125 prot_P60129 [chloroplast] + 0.00139477 prot_P61839 [chloroplast] + 0.00161446 prot_P62095 [chloroplast] + 0.00152104 prot_P62100 [chloroplast] + 0.00138054 prot_P62109 [chloroplast] + 0.00172321 prot_P62113 [chloroplast] => O2, oxygen [chloroplast] + 4 H+, proton [thylakoidLumen] + 2 Plastoquinol-9 [chloroplast]
   Genes: ATTanz_1_CG10190 and ATTanz_1_CG10590 and ATTanz_1_CG11350 and ATTanz_1_CG11360 and ATTanz_1_1G15490 and ATTanz_1_1G42390 and ATTanz_1_1G59910 and ATTanz_1_1G70640 and ATTanz_1_2G14190 and ATTanz_1_2G29960 and ATTanz_1_3G30260 and ATTanz_1_3G46540 and ATTanz_1_4G28350 and AtCg00070 and AtCg00080 and AtCg00220 and AtCg00270 and AtCg00300 and AtCg00550 and AtCg00560 and AtCg00570 and AtCg00580 and AtCg00690 and AtCg00700

1936. photosystem II, EC 1.10.3.9
   2 H2O, water [chloroplast] + 4 H+, proton [chloroplast] + 4 Photon [chloroplast] + 2 Plastoquinone-9 [chloroplast] + 0.00847227 prot_G00024 [chloroplast] + 0.00585607 prot_G00137 [chloroplast] + 0.00852701 prot_G00232 [chloroplast] + 0.0043989 prot_G00284 [chloroplast] + 0.00411388 prot_G00503 [chloroplast] + 0.00354605 prot_G00579 [chloroplast] + 0.0105973 prot_G00800 [chloroplast] + 0.00334461 prot_G00816 [chloroplast] + 0.00721216 prot_G01079 [chloroplast] + 0.0033811 prot_G01664 [chloroplast] + 0.0266649 prot_G01696 [chloroplast] + 0.0118793 prot_G01706 [chloroplast] + 0.0170967 prot_G01731 [chloroplast] + 0.0144323 prot_P56761 [chloroplast] + 0.00342562 prot_P56779 [chloroplast] + 0.00150243 prot_P56781 [chloroplast] + 0.0025454 prot_P56782 [chloroplast] + 0.00239724 prot_P56790 [chloroplast] + 0.00163125 prot_P60129 [chloroplast] + 0.00139477 prot_P61839 [chloroplast] + 0.00161446 prot_P62095 [chloroplast] + 0.00152104 prot_P62100 [chloroplast] + 0.00138054 prot_P62109 [chloroplast] + 0.00172321 prot_P62113 [chloroplast] => O2, oxygen [chloroplast] + 4 H+, proton [thylakoidLumen] + 2 Plastoquinol-9 [chloroplast]
   Genes: ATTanz_1_CG10190 and ATTanz_1_CG10590 and ATTanz_1_CG11260 and ATTanz_1_CG11450 and ATTanz_1_1G15490 and ATTanz_1_1G42390 and ATTanz_1_1G59910 and ATTanz_1_1G70640 and ATTanz_1_2G14190 and ATTanz_1_2G29960 and ATTanz_1_3G30260 and ATTanz_1_3G46540 and ATTanz_1_4G28350 and AtCg00070 and AtCg00080 and AtCg00220 and AtCg00270 and AtCg00300 and AtCg00550 and AtCg00560 and AtCg00570 and AtCg00580 and AtCg00690 and AtCg00700

1937. photosystem II, EC 1.10.3.9
   2 H2O, water [chloroplast] + 4 H+, proton [chloroplast] + 4 Photon [chloroplast] + 2 Plastoquinone-9 [chloroplast] + 0.00847227 prot_G00024 [chloroplast] + 0.00585607 prot_G00137 [chloroplast] + 0.00852701 prot_G00232 [chloroplast] + 0.0043989 prot_G00284 [chloroplast] + 0.00411388 prot_G00503 [chloroplast] + 0.00354605 prot_G00579 [chloroplast] + 0.0105973 prot_G00800 [chloroplast] + 0.00334461 prot_G00816 [chloroplast] + 0.00721216 prot_G01079 [chloroplast] + 0.0170967 prot_G01673 [chloroplast] + 0.0266649 prot_G01696 [chloroplast] + 0.0118793 prot_G01706 [chloroplast] + 0.0033811 prot_G01722 [chloroplast] + 0.0144323 prot_P56761 [chloroplast] + 0.00342562 prot_P56779 [chloroplast] + 0.00150243 prot_P56781 [chloroplast] + 0.0025454 prot_P56782 [chloroplast] + 0.00239724 prot_P56790 [chloroplast] + 0.00163125 prot_P60129 [chloroplast] + 0.00139477 prot_P61839 [chloroplast] + 0.00161446 prot_P62095 [chloroplast] + 0.00152104 prot_P62100 [chloroplast] + 0.00138054 prot_P62109 [chloroplast] + 0.00172321 prot_P62113 [chloroplast] => O2, oxygen [chloroplast] + 4 H+, proton [thylakoidLumen] + 2 Plastoquinol-9 [chloroplast]
   Genes: ATTanz_1_CG10190 and ATTanz_1_CG10590 and ATTanz_1_CG11250 and ATTanz_1_CG11460 and ATTanz_1_1G15490 and ATTanz_1_1G42390 and ATTanz_1_1G59910 and ATTanz_1_1G70640 and ATTanz_1_2G14190 and ATTanz_1_2G29960 and ATTanz_1_3G30260 and ATTanz_1_3G46540 and ATTanz_1_4G28350 and AtCg00070 and AtCg00080 and AtCg00220 and AtCg00270 and AtCg00300 and AtCg00550 and AtCg00560 and AtCg00570 and AtCg00580 and AtCg00690 and AtCg00700

1938. photosystem II, EC 1.10.3.9
   2 H2O, water [chloroplast] + 4 H+, proton [chloroplast] + 4 Photon [chloroplast] + 2 Plastoquinone-9 [chloroplast] + 0.00847227 prot_G00024 [chloroplast] + 0.00585607 prot_G00137 [chloroplast] + 0.00852701 prot_G00232 [chloroplast] + 0.0043989 prot_G00284 [chloroplast] + 0.00411388 prot_G00503 [chloroplast] + 0.00354605 prot_G00579 [chloroplast] + 0.0105973 prot_G00800 [chloroplast] + 0.00334461 prot_G00816 [chloroplast] + 0.00721216 prot_G01079 [chloroplast] + 0.0266649 prot_G01698 [chloroplast] + 0.0033811 prot_G01722 [chloroplast] + 0.0118793 prot_G01726 [chloroplast] + 0.0170967 prot_G01731 [chloroplast] + 0.0144323 prot_P56761 [chloroplast] + 0.00342562 prot_P56779 [chloroplast] + 0.00150243 prot_P56781 [chloroplast] + 0.0025454 prot_P56782 [chloroplast] + 0.00239724 prot_P56790 [chloroplast] + 0.00163125 prot_P60129 [chloroplast] + 0.00139477 prot_P61839 [chloroplast] + 0.00161446 prot_P62095 [chloroplast] + 0.00152104 prot_P62100 [chloroplast] + 0.00138054 prot_P62109 [chloroplast] + 0.00172321 prot_P62113 [chloroplast] => O2, oxygen [chloroplast] + 4 H+, proton [thylakoidLumen] + 2 Plastoquinol-9 [chloroplast]
   Genes: ATTanz_1_CG10040 and ATTanz_1_CG10540 and ATTanz_1_CG11450 and ATTanz_1_CG11460 and ATTanz_1_1G15490 and ATTanz_1_1G42390 and ATTanz_1_1G59910 and ATTanz_1_1G70640 and ATTanz_1_2G14190 and ATTanz_1_2G29960 and ATTanz_1_3G30260 and ATTanz_1_3G46540 and ATTanz_1_4G28350 and AtCg00070 and AtCg00080 and AtCg00220 and AtCg00270 and AtCg00300 and AtCg00550 and AtCg00560 and AtCg00570 and AtCg00580 and AtCg00690 and AtCg00700

1939. photosystem II, EC 1.10.3.9
   2 H2O, water [chloroplast] + 4 H+, proton [chloroplast] + 4 Photon [chloroplast] + 2 Plastoquinone-9 [chloroplast] + 0.00847227 prot_G00024 [chloroplast] + 0.00585607 prot_G00137 [chloroplast] + 0.00852701 prot_G00232 [chloroplast] + 0.0043989 prot_G00284 [chloroplast] + 0.00411388 prot_G00503 [chloroplast] + 0.00354605 prot_G00579 [chloroplast] + 0.0105973 prot_G00800 [chloroplast] + 0.00334461 prot_G00816 [chloroplast] + 0.00721216 prot_G01079 [chloroplast] + 0.0033811 prot_G01684 [chloroplast] + 0.0118793 prot_G01726 [chloroplast] + 0.0170967 prot_G01731 [chloroplast] + 0.014829 prot_G01779 [chloroplast] + 0.0144323 prot_P56761 [chloroplast] + 0.00342562 prot_P56779 [chloroplast] + 0.00150243 prot_P56781 [chloroplast] + 0.0025454 prot_P56782 [chloroplast] + 0.00239724 prot_P56790 [chloroplast] + 0.00163125 prot_P60129 [chloroplast] + 0.00139477 prot_P61839 [chloroplast] + 0.00161446 prot_P62095 [chloroplast] + 0.00152104 prot_P62100 [chloroplast] + 0.00138054 prot_P62109 [chloroplast] + 0.00172321 prot_P62113 [chloroplast] => O2, oxygen [chloroplast] + 4 H+, proton [thylakoidLumen] + 2 Plastoquinol-9 [chloroplast]
   Genes: ATTanz_1_CG10040 and ATTanz_1_CG10430 and ATTanz_1_CG11450 and ATTanz_1_CG11570 and ATTanz_1_1G15490 and ATTanz_1_1G42390 and ATTanz_1_1G59910 and ATTanz_1_1G70640 and ATTanz_1_2G14190 and ATTanz_1_2G29960 and ATTanz_1_3G30260 and ATTanz_1_3G46540 and ATTanz_1_4G28350 and AtCg00070 and AtCg00080 and AtCg00220 and AtCg00270 and AtCg00300 and AtCg00550 and AtCg00560 and AtCg00570 and AtCg00580 and AtCg00690 and AtCg00700

1940. photosystem II, EC 1.10.3.9
   2 H2O, water [chloroplast] + 4 H+, proton [chloroplast] + 4 Photon [chloroplast] + 2 Plastoquinone-9 [chloroplast] + 0.00847227 prot_G00024 [chloroplast] + 0.00585607 prot_G00137 [chloroplast] + 0.00852701 prot_G00232 [chloroplast] + 0.0043989 prot_G00284 [chloroplast] + 0.00411388 prot_G00503 [chloroplast] + 0.00354605 prot_G00579 [chloroplast] + 0.0105973 prot_G00800 [chloroplast] + 0.00334461 prot_G00816 [chloroplast] + 0.00721216 prot_G01079 [chloroplast] + 0.0106965 prot_G01588 [chloroplast] + 0.0266649 prot_G01619 [chloroplast] + 0.0033811 prot_G01664 [chloroplast] + 0.0167511 prot_G01767 [chloroplast] + 0.0144323 prot_P56761 [chloroplast] + 0.00342562 prot_P56779 [chloroplast] + 0.00150243 prot_P56781 [chloroplast] + 0.0025454 prot_P56782 [chloroplast] + 0.00239724 prot_P56790 [chloroplast] + 0.00163125 prot_P60129 [chloroplast] + 0.00139477 prot_P61839 [chloroplast] + 0.00161446 prot_P62095 [chloroplast] + 0.00152104 prot_P62100 [chloroplast] + 0.00138054 prot_P62109 [chloroplast] + 0.00172321 prot_P62113 [chloroplast] => O2, oxygen [chloroplast] + 4 H+, proton [thylakoidLumen] + 2 Plastoquinol-9 [chloroplast]
   Genes: ATTanz_1_CG10360 and ATTanz_1_CG10500 and ATTanz_1_CG11260 and ATTanz_1_CG11350 and ATTanz_1_1G15490 and ATTanz_1_1G42390 and ATTanz_1_1G59910 and ATTanz_1_1G70640 and ATTanz_1_2G14190 and ATTanz_1_2G29960 and ATTanz_1_3G30260 and ATTanz_1_3G46540 and ATTanz_1_4G28350 and AtCg00070 and AtCg00080 and AtCg00220 and AtCg00270 and AtCg00300 and AtCg00550 and AtCg00560 and AtCg00570 and AtCg00580 and AtCg00690 and AtCg00700

1941. photosystem II, EC 1.10.3.9
   2 H2O, water [chloroplast] + 4 H+, proton [chloroplast] + 4 Photon [chloroplast] + 2 Plastoquinone-9 [chloroplast] + 0.00847227 prot_G00024 [chloroplast] + 0.00585607 prot_G00137 [chloroplast] + 0.00852701 prot_G00232 [chloroplast] + 0.0043989 prot_G00284 [chloroplast] + 0.00411388 prot_G00503 [chloroplast] + 0.00354605 prot_G00579 [chloroplast] + 0.0105973 prot_G00800 [chloroplast] + 0.00334461 prot_G00816 [chloroplast] + 0.00721216 prot_G01079 [chloroplast] + 0.0106965 prot_G01588 [chloroplast] + 0.0266649 prot_G01619 [chloroplast] + 0.0170967 prot_G01673 [chloroplast] + 0.0033811 prot_G01765 [chloroplast] + 0.0144323 prot_P56761 [chloroplast] + 0.00342562 prot_P56779 [chloroplast] + 0.00150243 prot_P56781 [chloroplast] + 0.0025454 prot_P56782 [chloroplast] + 0.00239724 prot_P56790 [chloroplast] + 0.00163125 prot_P60129 [chloroplast] + 0.00139477 prot_P61839 [chloroplast] + 0.00161446 prot_P62095 [chloroplast] + 0.00152104 prot_P62100 [chloroplast] + 0.00138054 prot_P62109 [chloroplast] + 0.00172321 prot_P62113 [chloroplast] => O2, oxygen [chloroplast] + 4 H+, proton [thylakoidLumen] + 2 Plastoquinol-9 [chloroplast]
   Genes: ATTanz_1_CG10360 and ATTanz_1_CG10500 and ATTanz_1_CG11250 and ATTanz_1_CG11360 and ATTanz_1_1G15490 and ATTanz_1_1G42390 and ATTanz_1_1G59910 and ATTanz_1_1G70640 and ATTanz_1_2G14190 and ATTanz_1_2G29960 and ATTanz_1_3G30260 and ATTanz_1_3G46540 and ATTanz_1_4G28350 and AtCg00070 and AtCg00080 and AtCg00220 and AtCg00270 and AtCg00300 and AtCg00550 and AtCg00560 and AtCg00570 and AtCg00580 and AtCg00690 and AtCg00700

1942. photosystem II, EC 1.10.3.9
   2 H2O, water [chloroplast] + 4 H+, proton [chloroplast] + 4 Photon [chloroplast] + 2 Plastoquinone-9 [chloroplast] + 0.00847227 prot_G00024 [chloroplast] + 0.00585607 prot_G00137 [chloroplast] + 0.00852701 prot_G00232 [chloroplast] + 0.0043989 prot_G00284 [chloroplast] + 0.00411388 prot_G00503 [chloroplast] + 0.00354605 prot_G00579 [chloroplast] + 0.0105973 prot_G00800 [chloroplast] + 0.00334461 prot_G00816 [chloroplast] + 0.00721216 prot_G01079 [chloroplast] + 0.0106965 prot_G01588 [chloroplast] + 0.0266649 prot_G01619 [chloroplast] + 0.0170967 prot_G01731 [chloroplast] + 0.0033811 prot_G01740 [chloroplast] + 0.0144323 prot_P56761 [chloroplast] + 0.00342562 prot_P56779 [chloroplast] + 0.00150243 prot_P56781 [chloroplast] + 0.0025454 prot_P56782 [chloroplast] + 0.00239724 prot_P56790 [chloroplast] + 0.00163125 prot_P60129 [chloroplast] + 0.00139477 prot_P61839 [chloroplast] + 0.00161446 prot_P62095 [chloroplast] + 0.00152104 prot_P62100 [chloroplast] + 0.00138054 prot_P62109 [chloroplast] + 0.00172321 prot_P62113 [chloroplast] => O2, oxygen [chloroplast] + 4 H+, proton [thylakoidLumen] + 2 Plastoquinol-9 [chloroplast]
   Genes: ATTanz_1_CG10360 and ATTanz_1_CG10500 and ATTanz_1_CG11160 and ATTanz_1_CG11450 and ATTanz_1_1G15490 and ATTanz_1_1G42390 and ATTanz_1_1G59910 and ATTanz_1_1G70640 and ATTanz_1_2G14190 and ATTanz_1_2G29960 and ATTanz_1_3G30260 and ATTanz_1_3G46540 and ATTanz_1_4G28350 and AtCg00070 and AtCg00080 and AtCg00220 and AtCg00270 and AtCg00300 and AtCg00550 and AtCg00560 and AtCg00570 and AtCg00580 and AtCg00690 and AtCg00700

1943. photosystem II, EC 1.10.3.9
   2 H2O, water [chloroplast] + 4 H+, proton [chloroplast] + 4 Photon [chloroplast] + 2 Plastoquinone-9 [chloroplast] + 0.00847227 prot_G00024 [chloroplast] + 0.00585607 prot_G00137 [chloroplast] + 0.00852701 prot_G00232 [chloroplast] + 0.0043989 prot_G00284 [chloroplast] + 0.00411388 prot_G00503 [chloroplast] + 0.00354605 prot_G00579 [chloroplast] + 0.0105973 prot_G00800 [chloroplast] + 0.00334461 prot_G00816 [chloroplast] + 0.00721216 prot_G01079 [chloroplast] + 0.0106965 prot_G01588 [chloroplast] + 0.0266649 prot_G01619 [chloroplast] + 0.0170967 prot_G01717 [chloroplast] + 0.0033811 prot_G01722 [chloroplast] + 0.0144323 prot_P56761 [chloroplast] + 0.00342562 prot_P56779 [chloroplast] + 0.00150243 prot_P56781 [chloroplast] + 0.0025454 prot_P56782 [chloroplast] + 0.00239724 prot_P56790 [chloroplast] + 0.00163125 prot_P60129 [chloroplast] + 0.00139477 prot_P61839 [chloroplast] + 0.00161446 prot_P62095 [chloroplast] + 0.00152104 prot_P62100 [chloroplast] + 0.00138054 prot_P62109 [chloroplast] + 0.00172321 prot_P62113 [chloroplast] => O2, oxygen [chloroplast] + 4 H+, proton [thylakoidLumen] + 2 Plastoquinol-9 [chloroplast]
   Genes: ATTanz_1_CG10360 and ATTanz_1_CG10500 and ATTanz_1_CG11150 and ATTanz_1_CG11460 and ATTanz_1_1G15490 and ATTanz_1_1G42390 and ATTanz_1_1G59910 and ATTanz_1_1G70640 and ATTanz_1_2G14190 and ATTanz_1_2G29960 and ATTanz_1_3G30260 and ATTanz_1_3G46540 and ATTanz_1_4G28350 and AtCg00070 and AtCg00080 and AtCg00220 and AtCg00270 and AtCg00300 and AtCg00550 and AtCg00560 and AtCg00570 and AtCg00580 and AtCg00690 and AtCg00700